# De Novo Triacylglycerol Biosynthesis TG(18:0/20:4(5Z,8Z,11Z,14Z)/20:4(8Z,11Z,14Z,17Z)) (SMP0074772, PW075788)

Organism: Bos taurus
Category: Metabolite Pathway / Metabolic
Propagated by homology from SMP0018643

## Summary
A triglyceride (TG, triacylglycerol, TAG, or triacylglyceride) is an ester derived from glycerol and three fatty acids. Triglycerides are the main constituents of body fat in humans and other animals, as well as vegetable fat. They are also present in the blood to enable the bidirectional transference of adipose fat and blood glucose from the liver, and are a major component of human skin oils (Wikipedia). De novo biosynthesis of triglycerides is also known as the phosphatidic acid pathway, and it is mainly associated with the liver and adipose tissue. All membrane-localized enzymes are coloured dark green in the image. First, dihydroxyacetone phosphate (or glycerone phosphate) from glycolysis is used by the cytosolic enzyme glycerol-3-phosphate dehydrogenase [NAD(+)] to synthesize sn-glycerol 3-phosphate. Second, the mitochondrial outer membrane enzyme glycerol-3-phosphate acyltransferase esterifies an acyl-group to the sn-1 position of sn-glycerol 3-phosphate to form 1-acyl-sn-glycerol 3-phosphate (lysophosphatidic acid or LPA). The next three steps are localized to the endoplasmic reticulum membrane. The enzyme 1-acyl-sn-glycerol-3-phosphate acyltransferase converts LPA into phosphatidic acid (1,2-diacyl-sn-glycerol 3-phosphate) by esterifying an acyl-group to the sn-2 position of the glycerol backbone. Next, magnesium-dependent phosphatidate phosphatase catalyzes the conversion of phosphatidic acid into diacylglycerol. Last, the enzyme diacylglycerol O-acyltransferase synthesizes triacylglycerol from diacylglycerol and a fatty acyl-CoA.

## Proteins
Glycerol-3-phosphate dehydrogenase [NAD(+)], cytoplasmic (GPD1, Q5EA88); Dihydroxyacetone phosphate acyltransferase (GNPAT, A4IF87); Lipin 1 (LPIN1, E1BPE8); Diacylglycerol O-acyltransferase 1 (DGAT1, Q8MK44); 1-acyl-sn-glycerol-3-phosphate acyltransferase alpha (AGPAT1, Q95JH2)

## Metabolites
Arachidonyl-CoA; Coenzyme A; DG(18:0/20:4(5Z,8Z,11Z,14Z)/0:0); Dihydroxyacetone phosphate; Eicosatetraenoyl-CoA; Glycerol 3-phosphate; Hydrogen Ion; LPA(18:0/0:0); NAD; NADH; PA(18:0/20:4(5Z,8Z,11Z,14Z)); Phosphate; Stearoyl-CoA; TG(18:0/20:4(5Z,8Z,11Z,14Z)/20:4(8Z,11Z,14Z,17Z)); Water

## Reactions
1. NADH + Dihydroxyacetone phosphate + Hydrogen Ion => NAD + Glycerol 3-phosphate; catalysed by Glycerol-3-phosphate dehydrogenase [NAD(+)], cytoplasmic (GPD1)
2. Stearoyl-CoA + Glycerol 3-phosphate => Coenzyme A + LPA(18:0/0:0); catalysed by Dihydroxyacetone phosphate acyltransferase (GNPAT)
3. Transport: LPA(18:0/0:0) [Mitochondrial Outer Membrane] => LPA(18:0/0:0) [Endoplasmic Reticulum Membrane]
4. LPA(18:0/0:0) + Arachidonyl-CoA => Coenzyme A + PA(18:0/20:4(5Z,8Z,11Z,14Z)); catalysed by 1-acyl-sn-glycerol-3-phosphate acyltransferase alpha (AGPAT1)
5. Water + PA(18:0/20:4(5Z,8Z,11Z,14Z)) => DG(18:0/20:4(5Z,8Z,11Z,14Z)/0:0) + Phosphate; catalysed by Lipin 1 (LPIN1)
6. DG(18:0/20:4(5Z,8Z,11Z,14Z)/0:0) + Eicosatetraenoyl-CoA => Coenzyme A + TG(18:0/20:4(5Z,8Z,11Z,14Z)/20:4(8Z,11Z,14Z,17Z)); catalysed by Diacylglycerol O-acyltransferase 1 (DGAT1)

## Linked pathways
Glycolysis via Dihydroxyacetone phosphate

## References
PMID 8944226, PMID 16305752, PMID 11860120, PMID 19393038, PMID 11827942, PMID 12077321